SGB_006 (petemeng/metagenomics-best-practices): TCA cycle I (prokaryotic)
Organism: an organism or community that the file does not name
32 reactions and 21 genes.

- NAD + L-Malate ⇌ H+ + NADH + Oxaloacetate in the cytosol. (S)-malate:NAD+ oxidoreductase (EC 1.1.1.37), encoded by SGB_006__k141_56381_1.
- H2O + Acetyl-CoA + Oxaloacetate → H+ + CoA + Citrate in the cytosol. acetyl-CoA:oxaloacetate C-acetyltransferase (thioester-hydrolysing) (EC 2.3.3.3, 2.3.3.16, 2.3.3.1), encoded by SGB_006__k141_11221_2 or SGB_006__k141_8502_3.
- Citrate ⇌ Isocitrate in the cytosol. citrate hydroxymutase (EC 4.2.1.3), encoded by SGB_006__k141_23660_2.
- NADP + Isocitrate → CO2 + NADPH + 2-Oxoglutarate in the cytosol. Isocitrate:NADP+ oxidoreductase (decarboxylating) (EC 1.1.1.42), encoded by SGB_006__k141_14919_2 or SGB_006__k141_4345_6.
- NAD + CoA + 2-Oxoglutarate → CO2 + NADH + Succinyl-CoA in the cytosol. 2-Oxoglutarate dehydrogenase complex (EC 1.2.4.2), encoded by SGB_006__k141_8502_8 or SGB_006__k141_8502_9.
- ATP + CoA + Succinate ⇌ Phosphate + ADP + Succinyl-CoA in the cytosol. Succinate:CoA ligase (ADP-forming) (EC 6.2.1.5), encoded by (SGB_006__k141_31163_6 or SGB_006__k141_8502_11) and SGB_006__k141_8502_10.
- NADP + Isocitrate ⇌ H+ + NADPH + Oxalosuccinate in the cytosol. Isocitrate:NADP+ oxidoreductase (decarboxylating) (EC 1.1.1.42), encoded by SGB_006__k141_14919_2 or SGB_006__k141_4345_6.
- H+ + Oxalosuccinate → CO2 + 2-Oxoglutarate in the cytosol. oxalosuccinate carboxy-lyase (2-oxoglutarate-forming) (EC 1.1.1.42), encoded by SGB_006__k141_14919_2 or SGB_006__k141_4345_6.
- NADP + D-threo-Isocitric acid ⇌ H+ + NADPH + Oxalosuccinate in the cytosol. Isocitrate:NADP+ oxidoreductase (EC 1.1.1.42), encoded by SGB_006__k141_14919_2 or SGB_006__k141_4345_6.
- NADP + D-erythro-Isocitric acid ⇌ H+ + NADPH + Oxalosuccinate in the cytosol. Isocitrate:NADP+ oxidoreductase (EC 1.1.1.42), encoded by SGB_006__k141_14919_2 or SGB_006__k141_4345_6.
- Isocitrate ⇌ H2O + cis-Aconitate in the cytosol. isocitrate hydro-lyase (cis-aconitate-forming) (EC 4.2.1.3), encoded by SGB_006__k141_23660_2.
- Citrate ⇌ H2O + cis-Aconitate in the cytosol. citrate hydro-lyase (cis-aconitate-forming) (EC 4.2.1.3), encoded by SGB_006__k141_23660_2.
- D-threo-Isocitric acid ⇌ H2O + cis-Aconitate in the cytosol. isocitrate hydro-lyase (cis-aconitate-forming) (EC 4.2.1.3), encoded by SGB_006__k141_23660_2.
- D-erythro-Isocitric acid ⇌ H2O + cis-Aconitate in the cytosol. isocitrate hydro-lyase (cis-aconitate-forming) (EC 4.2.1.3), encoded by SGB_006__k141_23660_2.
- Citrate ⇌ D-threo-Isocitric acid in the cytosol. citrate hydroxymutase (EC 4.2.1.3), encoded by SGB_006__k141_23660_2.
- NADP + D-threo-Isocitric acid → CO2 + NADPH + 2-Oxoglutarate in the cytosol. Isocitrate:NADP+ oxidoreductase (decarboxylating) (EC 1.1.1.42), encoded by SGB_006__k141_14919_2 or SGB_006__k141_4345_6.
- Citrate ⇌ D-erythro-Isocitric acid in the cytosol. citrate hydroxymutase (EC 4.2.1.3), encoded by SGB_006__k141_23660_2.
- NADP + D-erythro-Isocitric acid → CO2 + NADPH + 2-Oxoglutarate in the cytosol. Isocitrate:NADP+ oxidoreductase (decarboxylating) (EC 1.1.1.42), encoded by SGB_006__k141_14919_2 or SGB_006__k141_4345_6.
- O2 + L-Malate → H2O2 + Oxaloacetate in the cytosol. (S)-Malate:oxygen oxidoreductase (EC 1.1.5.4), no gene assigned.
- L-Malate ⇌ H2O + Fumarate in the cytosol. (S)-malate hydro-lyase (fumarate-forming) (EC 4.2.1.2), encoded by SGB_006__k141_39659_13 or SGB_006__k141_5049_6 or SGB_006__k141_6402_3.
- Fumarate + Menaquinol 8 → Succinate + Menaquinone 8 in the cytosol. fumarate reductase (EC 1.3.5.1), encoded by SGB_006__k141_1187_10 or SGB_006__k141_39659_10 or SGB_006__k141_39659_9 or SGB_006__k141_45674_4 or SGB_006__k141_49845_2 or SGB_006__k141_54626_13 or SGB_006__k141_8502_6.
- Succinate + Ubiquinone-8 → Fumarate + Ubiquinol-8 in the cytosol. fumarate reductase complex (i.e. FRD, involved in anaerobic respiration, repressed in aerobic respiration) (EC 1.3.5.1), encoded by SGB_006__k141_1187_10 or SGB_006__k141_39659_10 or SGB_006__k141_39659_9 or SGB_006__k141_45674_4 or SGB_006__k141_49845_2 or SGB_006__k141_54626_13 or SGB_006__k141_8502_6.
- Fumarate + 2-Demethylmenaquinol 8 → Succinate + 2-Demethylmenaquinone 8 in the cytosol. fumarate reductase (EC 1.3.5.1), encoded by SGB_006__k141_1187_10 or SGB_006__k141_39659_10 or SGB_006__k141_39659_9 or SGB_006__k141_45674_4 or SGB_006__k141_49845_2 or SGB_006__k141_54626_13 or SGB_006__k141_8502_6.
- Succinate + Ubiquinone-6 → Fumarate + Ubiquinol-6 in the cytosol. Succinic dehydrogenase (EC 1.3.5.1), encoded by SGB_006__k141_1187_10 or SGB_006__k141_39659_10 or SGB_006__k141_39659_9 or SGB_006__k141_45674_4 or SGB_006__k141_49845_2 or SGB_006__k141_54626_13 or SGB_006__k141_8502_6.
- Fumarate + Menaquinol6 → Succinate + Menaquinone6 in the cytosol. fumarate reductase (EC 1.3.5.1), encoded by SGB_006__k141_1187_10 or SGB_006__k141_39659_10 or SGB_006__k141_39659_9 or SGB_006__k141_45674_4 or SGB_006__k141_49845_2 or SGB_006__k141_54626_13 or SGB_006__k141_8502_6.
- Fumarate [cytosol] + mql7 [extracellular space] ⇌ Succinate [cytosol] + Menaquinone 7 [extracellular space]. succinate dehydrogenase (menaquinol 7:0 proton) (EC 1.3.5.1), encoded by SGB_006__k141_1187_10 or SGB_006__k141_39659_10 or SGB_006__k141_39659_9 or SGB_006__k141_45674_4 or SGB_006__k141_49845_2 or SGB_006__k141_54626_13 or SGB_006__k141_8502_6.
- L-Malate + Menaquinone6 → Oxaloacetate + Menaquinol6 in the cytosol. MDH4 (EC 1.1.5.4), no gene assigned.
- Fumarate [cytosol] + methymenaquinol 7 [extracellular space] → Succinate [cytosol] + methylmenaquinone 7 [extracellular space]. succinate dehydrogenase (methylmenaquinol 7: 0proton) (EC 1.3.5.1), encoded by SGB_006__k141_1187_10 or SGB_006__k141_39659_10 or SGB_006__k141_39659_9 or SGB_006__k141_45674_4 or SGB_006__k141_49845_2 or SGB_006__k141_54626_13 or SGB_006__k141_8502_6.
- L-Malate + Menaquinone 8 → Oxaloacetate + Menaquinol 8 in the cytosol. Malate dehydrogenase (menaquinone 8 as acceptor) (EC 1.1.5.4), no gene assigned.
- H+ + ATP + CoA + Itaconate ⇌ Phosphate + ADP + Itaconyl-CoA in the cytosol. Itaconate:CoA ligase (ADP-forming) (EC 6.2.1.5), encoded by (SGB_006__k141_31163_6 or SGB_006__k141_8502_11) and SGB_006__k141_8502_10.
- NAD + 3-(3,5-Diiodo-4-hydroxyphenyl)lactate ⇌ H+ + NADH + 3,5-Diiodo-4-hydroxyphenylpyruvate in the cytosol. 3-(3,5-Diiodo-4-hydroxyphenyl)lactate:NAD+ oxidoreductase (EC 1.1.1.37), encoded by SGB_006__k141_56381_1.
- L-Malate + Ubiquinone-8 → Oxaloacetate + Ubiquinol-8 in the cytosol. FAD-dependent malate dehydrogenase (EC 1.1.5.4), no gene assigned.